Glutamate metabolism in an organism or community that the file does not name
Subsystem of Methylacidiphylum fumariolicum Pic - GEMv1.0.2 (cristalzucsd/Methylacidiphilum_fumariolicum), a genome-scale metabolic model of an organism or community that the file does not name. It holds 5 reactions and 4 genes.
The model file names no subsystems; reactions are grouped by the subsystem or pathway that their identifiers have in BiGG, VMH, KEGG or MetaCyc, so a group may be only a fragment of its pathway.

- ammonium + NADH + H+ + 2-oxoglutarate -> L-glutamate + NAD+ + H2O in the cytosol. Glutamate dehydrogenase  NAD (EC 1.4.1.2), encoded by KZZ20_RS06210.
- ammonium + ATP + L-glutamate -> ADP + L-glutamine + H+ + phosphate in the cytosol. Glutamine synthetase (EC 6.3.1.2), encoded by glnA.
- L-glutamine + NADPH + H+ + 2-oxoglutarate -> 2 L-glutamate + NADP+ in the cytosol. Glutamate synthase (NADPH) (EC 1.4.1.13), encoded by gltB.
- L-glutamate + H+ -> CO2 + 4-aminobutanoate in the cytosol. Glutamate Decarboxylase (EC 4.1.1.15), encoded by KZZ20_RS04900.
- ammonium + NADPH + H+ + 2-oxoglutarate -> L-glutamate + NADP+ + H2O in the cytosol. Glutamate dehydrogenase (NADP) (EC 1.4.1.4), encoded by gltB or KZZ20_RS06210.